One subsystem of AGORA2 Acinetobacter baumannii NIPH 290, a genome-scale metabolic model of Acinetobacter baumannii NIPH 290, version 2.01: 11 reactions and 8 genes.

- apoprotein + CoA -> acyl carrier protein + H+ + adenosine 3,5-bismonophosphate(4-) in the cytosol. acyl-carrier protein synthase (EC 2.7.8.7), no gene assigned.
- 3-methyl-2-oxobutanoate + H2O + 5,10-Methylenetetrahydrofolate -> 2-Dehydropantoate + 5,6,7,8-Tetrahydrofolate in the cytosol. 3-methyl-2-oxobutanoate hydroxymethyltransferase (EC 2.1.2.11), encoded by 1217631.3.3126.peg.
- 2-Dehydropantoate + H+ + NADPH <-> NADP+ + (R)-Pantoate in the cytosol. 2 dehydropantoate 2 reductase (EC 1.1.1.169), encoded by F914_RS20900.
- beta-alanine + ATP + (R)-Pantoate -> AMP + H+ + (R)-Pantothenate + Diphosphate in the cytosol. pantothenate synthase (EC 6.3.2.1), encoded by 1217631.3.3125.peg.
- ATP + (R)-Pantothenate -> D-4-Phosphopantothenate + ADP + H+ in the cytosol. Pantothenate Kinase (EC 2.7.1.33), encoded by 1217631.3.2973_9.peg.
- D-4-Phosphopantothenate + ATP + L-cysteine -> N-((R)-4-Phosphopantothenoyl)-L-cysteine + AMP + H+ + Diphosphate in the cytosol. Phosphopantothenate-Cysteine Ligase (EC 6.3.2.-, 6.3.2.5), encoded by F914_RS07805.
- N-((R)-4-Phosphopantothenoyl)-L-cysteine + H+ -> CO2 + Pantetheine 4-phosphate in the cytosol. Phosphopantothenoylcysteine Decarboxylase (EC 4.1.1.36), encoded by 1217631.3.512.peg.
- ATP + H+ + Pantetheine 4-phosphate -> Dephospho-CoA + Diphosphate in the cytosol. Phosphopantetheine Adenylyltransferase (Ec 2.7.7.3), encoded by 1217631.3.2927_15.peg.
- ATP + Dephospho-CoA -> ADP + CoA + H+ in the cytosol. Dephospho Coenzyme A Kinase (EC 2.7.1.24), encoded by 1217631.3.3387_12.peg.
- ATP + pantetheine <-> ADP + H+ + Pantetheine 4-phosphate in the cytosol. ATP:Pantothenate 4-Phosphotransferase (EC 2.7.1.33), encoded by 1217631.3.2973_9.peg.
- D-4-Phosphopantothenate + CTP + L-cysteine -> N-((R)-4-Phosphopantothenoyl)-L-cysteine + CMP + H+ + Diphosphate in the cytosol. (R)-4-Phosphopantothenate:L-Cysteine Ligase Ec:6.3.2.5, encoded by 1217631.3.512.peg.

Subsystem: CoA synthesis